# Metabolic pathways - Sutcliffiella horikoshii (part 8 of 8)
KEGG pathway bhk01100
Organism: Sutcliffiella horikoshii (Prokaryotes > Bacteria > Bacilli > Sutcliffiella)
Derived from the reference map by orthology, which does not show that the pathway is active here.

Further reactions:
* Glutathione <=> Cys-Gly. Glutathione + H2O <=> Cys-Gly + L-Glutamate (R00494, EC 3.4.19.13). Catalysed by gamma-glutamyltranspeptidase / glutathione hydrolase: B4U37_20255.
* Cys-Gly <=> Glycine + L-Cysteine. Cys-Gly + H2O <=> L-Cysteine + Glycine (R00899, EC 3.4.11.1). Catalysed by leucyl aminopeptidase: B4U37_18250.
* Glutathione <=> (5-L-Glutamyl)-L-amino acid. Glutathione + L-Amino acid <=> Cys-Gly + (5-L-Glutamyl)-L-amino acid (R01262, EC 2.3.2.2). Catalysed by gamma-glutamyltranspeptidase / glutathione hydrolase: B4U37_20255.
* R-S-Glutathione <=> R-S-Cysteinylglycine. R-S-Glutathione + H2O <=> R-S-Cysteinylglycine + L-Glutamate (R03916, EC 2.3.2.2). Catalysed by gamma-glutamyltranspeptidase / glutathione hydrolase: B4U37_20255.
* R-S-Cysteinylglycine <=> S-Substituted L-cysteine. R-S-Cysteinylglycine + H2O <=> S-Substituted L-cysteine + Glycine (R04951, EC 3.4.11.1). Catalysed by leucyl aminopeptidase: B4U37_18250.
* Glutathione disulfide <=> Glutathione. Hydrogen peroxide + 2 Glutathione <=> Glutathione disulfide + 2 H2O (R00274, EC 1.11.1.9). Catalysed by glutathione peroxidase: B4U37_12295.
* Peptide <=> L-Proline. Peptide + H2O <=> L-Proline + Peptide (R00135, EC 3.4.11.5). Catalysed by proline iminopeptidase: B4U37_03545.
* L-Asparagine <=> L-Aspartate. L-Asparagine + H2O <=> L-Aspartate + Ammonia (R00485, EC 3.5.1.1). Catalysed by L-asparaginase: B4U37_12945.
* L-Asparagine <=> L-Aspartate. ATP + L-Aspartate + L-Glutamine + H2O <=> AMP + Diphosphate + L-Asparagine + L-Glutamate (R00578, EC 6.3.5.4). Catalysed by asparagine synthase (glutamine-hydrolysing): B4U37_06800.
* ITP <=> IDP. ITP + H2O <=> IDP + Orthophosphate (R00719, EC 3.6.1.73). Catalysed by inosine/xanthosine triphosphatase: yjjX (B4U37_17105).
* ITP <=> IMP. ITP + H2O <=> IMP + Diphosphate (R00720, EC 3.6.1.66). Catalysed by XTP/dITP diphosphohydrolase: B4U37_16250.
* ITP <=> IDP. ATP + IDP <=> ADP + ITP (R00722, EC 2.7.4.6). Catalysed by nucleoside-diphosphate kinase: B4U37_12815.
* Ethanol <=> Acetaldehyde. Ethanol + NAD+ <=> Acetaldehyde + NADH + H+ (R00754, EC 1.1.1.1). Catalysed by S-(hydroxymethyl)glutathione dehydrogenase / alcohol dehydrogenase: B4U37_03370.
* D-Ribose <=> D-Ribose 5-phosphate. ATP + D-Ribose <=> ADP + D-Ribose 5-phosphate (R01051, EC 2.7.1.15). Catalysed by ribokinase: B4U37_20020.
* ADP-ribose <=> D-Ribose 5-phosphate. ADP-ribose + H2O <=> AMP + D-Ribose 5-phosphate (R01054, EC 3.6.1.13, 3.6.1.-). Catalysed by ADP-ribose diphosphatase: B4U37_13285.
* Butanal <=> Butanoyl-CoA. Butanal + CoA + NAD+ <=> Butanoyl-CoA + NADH + H+ (R01172, EC 1.2.1.10, 1.2.1.87). Catalysed by acetaldehyde/propanal dehydrogenase: B4U37_13940.
* Butanoylphosphate <=> Butanoyl-CoA. Butanoyl-CoA + Orthophosphate <=> CoA + Butanoylphosphate (R01174, EC 2.3.1.19). Catalysed by phosphate butyryltransferase: B4U37_14100.
* O-Acetyl-L-homoserine <=> L-Homocysteine. O-Acetyl-L-homoserine + Hydrogen sulfide <=> L-Homocysteine + Acetate (R01287, EC 2.5.1.49). Catalysed by O-acetylhomoserine (thiol)-lyase: B4U37_07895.
* 2-Oxosuccinamate <=> Oxaloacetate. 2-Oxosuccinamate + H2O <=> Oxaloacetate + Ammonia (R00348, EC 3.5.1.3). Catalysed by omega-amidase: B4U37_07775.
* Acyl-[acyl-carrier protein] <=> trans-2,3-Dehydroacyl-[acyl-carrier protein]. Acyl-[acyl-carrier protein] + NADP+ <=> trans-2,3-Dehydroacyl-[acyl-carrier protein] + NADPH + H+ (R01404, EC 1.3.1.10, 1.3.1.104). Catalysed by enoyl-[acyl-carrier protein] reductase I: B4U37_07220; enoyl-[acyl-carrier protein] reductase III: B4U37_05220.
* Cob(I)alamin <=> Cobamide coenzyme. ATP + Cob(I)alamin <=> Triphosphate + Cobamide coenzyme (R01492, EC 2.5.1.17). Catalysed by cob(I)alamin adenosyltransferase: B4U37_05295; cob(I)alamin adenosyltransferase: B4U37_11575.
* Deoxycytidine <=> dCMP. dCMP + H2O <=> Deoxycytidine + Orthophosphate (R01664, EC 3.1.3.5). Catalysed by 5'-nucleotidase: B4U37_18445.
* Deoxycytidine <=> dCMP. ATP + Deoxycytidine <=> ADP + dCMP (R01666, EC 2.7.1.74). Catalysed by deoxyadenosine/deoxycytidine kinase: B4U37_00105.
* Butanoylphosphate <=> Butanoic acid. ATP + Butanoic acid <=> ADP + Butanoylphosphate (R01688, EC 2.7.2.7). Catalysed by butyrate kinase: B4U37_14090.
* Butanoic acid <=> Butanoyl-CoA. Butanoyl-CoA + Acetate <=> Butanoic acid + Acetyl-CoA (R01179, EC 2.8.3.8). Catalysed by acetate CoA/acetoacetate CoA-transferase alpha subunit: B4U37_11950; acetate CoA/acetoacetate CoA-transferase beta subunit: B4U37_11945.
* (R)-S-Lactoylglutathione <=> (R)-Lactate. (R)-S-Lactoylglutathione + H2O <=> Glutathione + (R)-Lactate (R01736, EC 3.1.2.6). Catalysed by hydroxyacylglutathione hydrolase: B4U37_14875, B4U37_21200.
* O-Acetyl-L-homoserine <=> L-Homoserine. Acetyl-CoA + L-Homoserine <=> CoA + O-Acetyl-L-homoserine (R01776, EC 2.3.1.31). Catalysed by homoserine O-acetyltransferase/O-succinyltransferase: B4U37_07900.
* O-Acetyl-L-homoserine <=> L-Homocysteine. O-Acetyl-L-homoserine + Thiosulfate + Thioredoxin + H+ <=> L-Homocysteine + Sulfite + Thioredoxin disulfide + Acetate (R02026). Catalysed by cystathionine gamma-synthase: B4U37_01245; O-acetylhomoserine (thiol)-lyase: B4U37_07895.
* Imidazole-4-acetaldehyde <=> Imidazole-4-acetate. Imidazole-4-acetaldehyde + NAD+ + H2O <=> Imidazole-4-acetate + NADH + H+ (R04065, EC 1.2.1.3). Catalysed by aldehyde dehydrogenase (NAD+): B4U37_04090, B4U37_11775.
* D-Mannitol 1-phosphate <=> D-Fructose 6-phosphate. D-Mannitol 1-phosphate + NAD+ <=> D-Fructose 6-phosphate + NADH + H+ (R00758, EC 1.1.1.17). Catalysed by mannitol-1-phosphate 5-dehydrogenase: B4U37_03990.
* (S)-Lactaldehyde <=> Methylglyoxal. (S)-Lactaldehyde + NADP+ <=> Methylglyoxal + NADPH + H+ (R02260, EC 1.1.1.283). Catalysed by methylglyoxal/glyoxal reductase: B4U37_05690.
* Nicotinamide-beta-riboside <=> Nicotinamide. Nicotinamide-beta-riboside + Orthophosphate <=> Nicotinamide + alpha-D-Ribose 1-phosphate (R02294, EC 2.4.2.1). Catalysed by purine-nucleoside phosphorylase: B4U37_13250; purine-nucleoside phosphorylase: B4U37_11865.
* Nicotinamide-beta-riboside <=> Nicotinamide D-ribonucleotide. Nicotinamide D-ribonucleotide + H2O <=> Nicotinamide-beta-riboside + Orthophosphate (R02323, EC 3.1.3.5). Catalysed by 5'-nucleotidase: B4U37_18445.
* Nicotinamide D-ribonucleotide <=> NAD+. ATP + Nicotinamide D-ribonucleotide <=> Diphosphate + NAD+ (R00137, EC 2.7.7.18). Catalysed by nicotinate-nucleotide adenylyltransferase: B4U37_15450.
* Deoxycytidine <=> Deoxyuridine. Deoxycytidine + H2O <=> Deoxyuridine + Ammonia (R02485, EC 3.5.4.5). Catalysed by cytidine deaminase: B4U37_15265.
* Deoxyuridine <=> dUMP. ATP + Deoxyuridine <=> ADP + dUMP (R02099, EC 2.7.1.21). Catalysed by thymidine kinase: B4U37_20480.
* Deoxyuridine <=> dUMP. dUMP + H2O <=> Deoxyuridine + Orthophosphate (R02102, EC 3.1.3.5). Catalysed by 5'-nucleotidase: B4U37_18445.
* Deoxyuridine <=> Uracil. Deoxyuridine + Orthophosphate <=> Uracil + 2-Deoxy-D-ribose 1-phosphate (R02484, EC 2.4.2.2, 2.4.2.1). Catalysed by pyrimidine-nucleoside phosphorylase: deoA; purine-nucleoside phosphorylase: B4U37_13250; purine-nucleoside phosphorylase: B4U37_11865.
* (R)-S-Lactoylglutathione <=> Methylglyoxal. (R)-S-Lactoylglutathione <=> Glutathione + Methylglyoxal (R02530, EC 4.4.1.5). Catalysed by lactoylglutathione lyase: B4U37_11400.
* Mannitol <=> D-Mannitol 1-phosphate. Protein N(pi)-phospho-L-histidine + Mannitol <=> Protein histidine + D-Mannitol 1-phosphate (R02704, EC 2.7.1.197). Catalysed by mannitol PTS system EIIA component: B4U37_03985; mannitol PTS system EIICBA or EIICB component: B4U37_03975.
* beta-D-Fructose 6-phosphate <=> alpha-D-Glucose 6-phosphate. alpha-D-Glucose 6-phosphate <=> beta-D-Fructose 6-phosphate (R02740, EC 5.3.1.9). Catalysed by glucose-6-phosphate isomerase: B4U37_17980.
* 2-Deoxy-D-ribose 1-phosphate <=> 2-Deoxy-D-ribose 5-phosphate (R02749, EC 5.4.2.7). Catalysed by phosphopentomutase: B4U37_13255.
* 2-Deoxy-D-ribose 5-phosphate <=> D-Glyceraldehyde 3-phosphate. 2-Deoxy-D-ribose 5-phosphate <=> D-Glyceraldehyde 3-phosphate + Acetaldehyde (R01066, EC 4.1.2.4). Catalysed by deoxyribose-phosphate aldolase: B4U37_15335, B4U37_21050.
* 2-Deoxy-D-ribose 5-phosphate <=> Deoxyribose. 2-Deoxy-D-ribose 5-phosphate + ADP <=> Deoxyribose + ATP (R02750, EC 2.7.1.15). Catalysed by ribokinase: B4U37_20020.
* 3-Oxoacyl-[acyl-carrier protein] <=> (3R)-3-Hydroxyacyl-[acyl-carrier protein]. (3R)-3-Hydroxyacyl-[acyl-carrier protein] + NADP+ <=> 3-Oxoacyl-[acyl-carrier protein] + NADPH + H+ (R02767, EC 1.1.1.100). Catalysed by 3-oxoacyl-[acyl-carrier protein] reductase: B4U37_02735, B4U37_06675, B4U37_08135, B4U37_09795, B4U37_10280, fabG.
* (3R)-3-Hydroxyacyl-[acyl-carrier protein] <=> trans-2,3-Dehydroacyl-[acyl-carrier protein]. (3R)-3-Hydroxyacyl-[acyl-carrier protein] <=> trans-2,3-Dehydroacyl-[acyl-carrier protein] + H2O (R10208, EC 4.2.1.59). Catalysed by 3-hydroxyacyl-[acyl-carrier-protein] dehydratase: B4U37_20150.
* UDP-N-acetylmuramoyl-L-alanine <=> UDP-N-acetylmuramoyl-L-alanyl-D-glutamate. ATP + UDP-N-acetylmuramoyl-L-alanine + D-Glutamate <=> ADP + Orthophosphate + UDP-N-acetylmuramoyl-L-alanyl-D-glutamate (R02783, EC 6.3.2.9). Catalysed by UDP-N-acetylmuramoylalanine--D-glutamate ligase: B4U37_09480.
* UDP-N-acetylmuramoyl-L-alanyl-gamma-D-glutamyl-L-lysine <=> UDPMurNAc(oyl-L-Ala-D-gamma-Glu-L-Lys-D-Ala-D-Ala). ATP + UDP-N-acetylmuramoyl-L-alanyl-gamma-D-glutamyl-L-lysine + D-Alanyl-D-alanine <=> ADP + Orthophosphate + UDPMurNAc(oyl-L-Ala-D-gamma-Glu-L-Lys-D-Ala-D-Ala) (R04573, EC 6.3.2.10). Catalysed by UDP-N-acetylmuramoyl-tripeptide--D-alanyl-D-alanine ligase: B4U37_01395.
* UDPMurNAc(oyl-L-Ala-D-gamma-Glu-L-Lys-D-Ala-D-Ala) <=> MurAc(oyl-L-Ala-D-gamma-Glu-L-Lys-D-Ala-D-Ala)-diphospho-undecaprenol. UDPMurNAc(oyl-L-Ala-D-gamma-Glu-L-Lys-D-Ala-D-Ala) + di-trans,poly-cis-Undecaprenyl phosphate <=> UMP + MurAc(oyl-L-Ala-D-gamma-Glu-L-Lys-D-Ala-D-Ala)-diphospho-undecaprenol (R05629, EC 2.7.8.13). Catalysed by phospho-N-acetylmuramoyl-pentapeptide-transferase: B4U37_09475.
* MurAc(oyl-L-Ala-D-gamma-Glu-L-Lys-D-Ala-D-Ala)-diphospho-undecaprenol <=> Undecaprenyl-diphospho-N-acetylmuramoyl-(N-acetylglucosamine)-L-alanyl-gamma-D-glutamyl-L-lysyl-D-alanyl-D-alanine. MurAc(oyl-L-Ala-D-gamma-Glu-L-Lys-D-Ala-D-Ala)-diphospho-undecaprenol + UDP-N-acetyl-alpha-D-glucosamine <=> Undecaprenyl-diphospho-N-acetylmuramoyl-(N-acetylglucosamine)-L-alanyl-gamma-D-glutamyl-L-lysyl-D-alanyl-D-alanine + UDP (R05662, EC 2.4.1.227). Catalysed by UDP-N-acetylglucosamine--N-acetylmuramyl-(pentapeptide) pyrophosphoryl-undecaprenol N-acetylglucosamine transferase: B4U37_14835.
* XTP <=> Xanthosine 5'-phosphate. XTP + H2O <=> Xanthosine 5'-phosphate + Diphosphate (R02720, EC 3.6.1.66). Catalysed by XTP/dITP diphosphohydrolase: B4U37_16250.
* Pantetheine <=> Pantetheine 4'-phosphate. ATP + Pantetheine <=> ADP + Pantetheine 4'-phosphate (R02971, EC 2.7.1.33). Catalysed by type III pantothenate kinase: B4U37_00410.
* 3-Mercaptolactate <=> Mercaptopyruvate. 3-Mercaptolactate + NAD+ <=> Mercaptopyruvate + NADH + H+ (R03104, EC 1.1.1.27). Catalysed by L-lactate dehydrogenase: B4U37_14945.
* UDP-N-acetylmuramoyl-L-alanine <=> UDP-N-acetylmuramate. ATP + UDP-N-acetylmuramate + L-Alanine <=> ADP + Orthophosphate + UDP-N-acetylmuramoyl-L-alanine (R03193, EC 6.3.2.8). Catalysed by UDP-N-acetylmuramate--alanine ligase: B4U37_17050.
* O-Acetyl-L-homoserine <=> L-Cystathionine. O-Acetyl-L-homoserine + L-Cysteine <=> L-Cystathionine + Acetate (R03217, EC 2.5.1.48). Catalysed by cystathionine gamma-synthase: B4U37_01245.
* 4-Trimethylammoniobutanal <=> 4-Trimethylammoniobutanoate. 4-Trimethylammoniobutanal + NAD+ + H2O <=> 4-Trimethylammoniobutanoate + NADH + H+ (R03283, EC 1.2.1.3). Catalysed by aldehyde dehydrogenase (NAD+): B4U37_04090, B4U37_11775.
* 3-Hydroxyphenylacetate <=> 3,4-Dihydroxyphenylacetate. 3-Hydroxyphenylacetate + Oxygen + NADH + H+ <=> 3,4-Dihydroxyphenylacetate + NAD+ + H2O (R03299, EC 1.14.14.9). Catalysed by 4-hydroxyphenylacetate 3-monooxygenase: B4U37_04110; anthranilate 3-monooxygenase (FAD) / 4-hydroxyphenylacetate 3-monooxygenase: B4U37_13975.
* 2',3'-Cyclic AMP <=> 3'-AMP. 2',3'-Cyclic AMP + H2O <=> 3'-AMP (R03537, EC 3.1.4.16). Catalysed by 2',3'-cyclic-nucleotide 2'-phosphodiesterase / 3'-nucleotidase: B4U37_07855; 2',3'-cyclic-nucleotide 2'-phosphodiesterase: B4U37_10325.
* 3'-AMP <=> Adenosine. 3'-AMP + H2O <=> Adenosine + Orthophosphate (R01562, EC 3.1.3.6). Catalysed by 2',3'-cyclic-nucleotide 2'-phosphodiesterase / 3'-nucleotidase: B4U37_07855.
* 2',3'-Cyclic UMP <=> 3'-UMP. 2',3'-Cyclic UMP + H2O <=> 3'-UMP (R03538, EC 3.1.4.16). Catalysed by 2',3'-cyclic-nucleotide 2'-phosphodiesterase / 3'-nucleotidase: B4U37_07855; 2',3'-cyclic-nucleotide 2'-phosphodiesterase: B4U37_10325.
* 3'-UMP <=> Uridine. 3'-UMP + H2O <=> Uridine + Orthophosphate (R01877, EC 3.1.3.6). Catalysed by 2',3'-cyclic-nucleotide 2'-phosphodiesterase / 3'-nucleotidase: B4U37_07855.
* Carbamate <=> Carbamoyl phosphate. ATP + Carbamate <=> ADP + Carbamoyl phosphate (R01395, EC 6.3.5.5). Catalysed by carbamoyl-phosphate synthase large subunit: B4U37_09615, B4U37_11320; carbamoyl-phosphate synthase small subunit: B4U37_09610, B4U37_11325.
* D-Allose 6-phosphate <=> D-Allulose 6-phosphate (R09030, EC 5.3.1.6). Catalysed by ribose 5-phosphate isomerase B: B4U37_20425, B4U37_21070.
* L-Selenocysteine <=> L-Alanine + Hydrogen selenide. L-Selenocysteine + Reduced acceptor <=> Hydrogen selenide + L-Alanine + Acceptor (R03599, EC 4.4.1.16). Catalysed by cysteine desulfurase / selenocysteine lyase: B4U37_18500.
* Hydrogen selenide <=> Selenophosphoric acid. ATP + Hydrogen selenide + H2O <=> AMP + Selenophosphoric acid + Orthophosphate (R03595, EC 2.7.9.3). Catalysed by selenide, water dikinase: B4U37_10645.
* Selenophosphoric acid <=> L-Selenocysteinyl-tRNA(Sec). L-Seryl-tRNA(Sec) + Selenophosphoric acid <=> L-Selenocysteinyl-tRNA(Sec) + Orthophosphate (R08219, EC 2.9.1.1). Catalysed by L-seryl-tRNA(Ser) seleniumtransferase: B4U37_10655.
* Glutaminyl-tRNA <=> L-Glutamine. ATP + L-Glutamine + tRNA(Gln) <=> AMP + Diphosphate + Glutaminyl-tRNA (R03652, EC 6.1.1.18). Catalysed by glutaminyl-tRNA synthetase: B4U37_01040.
* Phylloquinone <=> Phylloquinol. Phylloquinone + NADH + H+ <=> Phylloquinol + NAD+ (R03816, EC 1.6.5.2). Catalysed by NAD(P)H dehydrogenase (quinone): B4U37_05680; NAD(P)H dehydrogenase (quinone): B4U37_02050.
* Glutaminyl-tRNA <=> L-Glutamyl-tRNA(Gln). Glutaminyl-tRNA + L-Glutamate + Orthophosphate + ADP <=> L-Glutamyl-tRNA(Gln) + L-Glutamine + ATP + H2O (R03905, EC 6.3.5.7). Catalysed by aspartyl-tRNA(Asn)/glutamyl-tRNA(Gln) amidotransferase subunit A: gatA (B4U37_02415); aspartyl-tRNA(Asn)/glutamyl-tRNA(Gln) amidotransferase subunit B: B4U37_02420; aspartyl-tRNA(Asn)/glutamyl-tRNA(Gln) amidotransferase subunit C: B4U37_02410.
* L-Glutamyl-tRNA(Gln) <=> L-Glutamate. ATP + L-Glutamate + tRNA(Gln) <=> AMP + Diphosphate + L-Glutamyl-tRNA(Gln) (R03651, EC 6.1.1.24). Catalysed by nondiscriminating glutamyl-tRNA synthetase: B4U37_00545.
* 2',3'-Cyclic CMP <=> 3'-CMP. 2',3'-Cyclic CMP + H2O <=> 3'-CMP (R03929, EC 3.1.4.16). Catalysed by 2',3'-cyclic-nucleotide 2'-phosphodiesterase / 3'-nucleotidase: B4U37_07855; 2',3'-cyclic-nucleotide 2'-phosphodiesterase: B4U37_10325.
* 3'-CMP <=> Cytidine. 3'-CMP + H2O <=> Cytidine + Orthophosphate (R02370, EC 3.1.3.6). Catalysed by 2',3'-cyclic-nucleotide 2'-phosphodiesterase / 3'-nucleotidase: B4U37_07855.
* 3-Hydroxyisovaleryl-CoA <=> 3-Methylcrotonyl-CoA. 3-Hydroxyisovaleryl-CoA <=> 3-Methylcrotonyl-CoA + H2O (R04137, EC 4.2.1.17). Catalysed by enoyl-CoA hydratase: B4U37_11785.
* (2S,3S)-3-Hydroxy-2-methylbutanoyl-CoA <=> 2-Methylbut-2-enoyl-CoA. (2S,3S)-3-Hydroxy-2-methylbutanoyl-CoA <=> 2-Methylbut-2-enoyl-CoA + H2O (R04204, EC 4.2.1.17). Catalysed by enoyl-CoA hydratase: B4U37_11785.
* 2-Methylbut-2-enoyl-CoA <=> (S)-2-Methylbutanoyl-CoA. (S)-2-Methylbutanoyl-CoA + Acceptor <=> 2-Methylbut-2-enoyl-CoA + Reduced acceptor (R03172, EC 1.3.8.1, 1.3.8.7). Catalysed by butyryl-CoA dehydrogenase: B4U37_20560; acyl-CoA dehydrogenase: B4U37_08500.
* 5-Hydroxyindoleacetaldehyde <=> 5-Hydroxyindoleacetate. 5-Hydroxyindoleacetaldehyde + NAD+ + H2O <=> 5-Hydroxyindoleacetate + H+ + NADH (R04903, EC 1.2.1.3). Catalysed by aldehyde dehydrogenase (NAD+): B4U37_04090, B4U37_11775.
* L-Selenocysteine <=> L-Selenocystathionine. O-Phosphorylhomoserine + L-Selenocysteine <=> L-Selenocystathionine + Orthophosphate (R04944, EC 2.5.1.48). Catalysed by cystathionine gamma-synthase: B4U37_01245.
* L-Selenocystathionine <=> Selenohomocysteine. L-Selenocystathionine + H2O <=> Selenohomocysteine + Ammonia + Pyruvate (R04941, EC 4.4.1.13). Catalysed by cysteine-S-conjugate beta-lyase: B4U37_01240; cysteine-S-conjugate beta-lyase: B4U37_02515, B4U37_18065.
* Selenohomocysteine <=> L-Selenomethionine. Selenohomocysteine + 5-Methyltetrahydropteroyltri-L-glutamate <=> L-Selenomethionine + Tetrahydropteroyltri-L-glutamate (R09365, EC 2.1.1.13). Catalysed by 5-methyltetrahydrofolate--homocysteine methyltransferase: B4U37_01230; methionine synthase / methylenetetrahydrofolate reductase (NADH): B4U37_01235.
* L-Selenomethionine <=> Methaneselenol. L-Selenomethionine + H2O <=> Methaneselenol + Ammonia + 2-Oxobutanoate (R04770, EC 4.4.1.11). Catalysed by methionine-gamma-lyase: B4U37_16940.
* L-Selenomethionine <=> Selenomethionyl-tRNA(Met). ATP + L-Selenomethionine + tRNA(Met) <=> AMP + Diphosphate + Selenomethionyl-tRNA(Met) (R04773, EC 6.1.1.10). Catalysed by methionyl-tRNA synthetase: B4U37_00230, B4U37_19585.
* L-Selenocysteine <=> L-Selenocystathionine. O-Succinyl-L-homoserine + L-Selenocysteine <=> L-Selenocystathionine + Succinate (R04946, EC 2.5.1.48). Catalysed by cystathionine gamma-synthase: B4U37_01245.
* 2',3'-Cyclic GMP <=> Guanosine 3'-phosphate. 2',3'-Cyclic GMP + H2O <=> Guanosine 3'-phosphate (R05135, EC 3.1.4.16). Catalysed by 2',3'-cyclic-nucleotide 2'-phosphodiesterase / 3'-nucleotidase: B4U37_07855; 2',3'-cyclic-nucleotide 2'-phosphodiesterase: B4U37_10325.
* Guanosine 3'-phosphate <=> Guanosine. Guanosine 3'-phosphate + H2O <=> Guanosine + Orthophosphate (R02148, EC 3.1.3.6). Catalysed by 2',3'-cyclic-nucleotide 2'-phosphodiesterase / 3'-nucleotidase: B4U37_07855.
* trans-3-Chloroacrylic acid <=> trans-3-Chloroallyl aldehyde. trans-3-Chloroallyl aldehyde + H2O <=> trans-3-Chloroacrylic acid + 2 H+ (R05237, EC 1.2.1.3). Catalysed by aldehyde dehydrogenase (NAD+): B4U37_04090, B4U37_11775.
* trans-3-Chloroallyl aldehyde <=> trans-3-Chloro-2-propene-1-ol. trans-3-Chloro-2-propene-1-ol + NAD+ <=> trans-3-Chloroallyl aldehyde + NADH + H+ (R05233, EC 1.1.1.1). Catalysed by S-(hydroxymethyl)glutathione dehydrogenase / alcohol dehydrogenase: B4U37_03370.
* cis-3-Chloroacrylic acid <=> cis-3-Chloroallyl aldehyde. cis-3-Chloroallyl aldehyde + H2O <=> cis-3-Chloroacrylic acid + 2 H+ (R05238, EC 1.2.1.3). Catalysed by aldehyde dehydrogenase (NAD+): B4U37_04090, B4U37_11775.
* cis-3-Chloroallyl aldehyde <=> cis-3-Chloro-2-propene-1-ol. cis-3-Chloro-2-propene-1-ol + NAD+ <=> cis-3-Chloroallyl aldehyde + NADH + H+ (R05234, EC 1.1.1.1). Catalysed by S-(hydroxymethyl)glutathione dehydrogenase / alcohol dehydrogenase: B4U37_03370.
* Chloroacetic acid <=> Chloroacetaldehyde. Chloroacetaldehyde + NAD+ + H2O <=> Chloroacetic acid + NADH + H+ (R05286, EC 1.2.1.3). Catalysed by aldehyde dehydrogenase (NAD+): B4U37_04090, B4U37_11775.
* Chloroacetic acid <=> Glycolate. Chloroacetic acid + H2O <=> Glycolate + Hydrochloric acid (R05287, EC 3.8.1.2). Catalysed by 2-haloacid dehalogenase: B4U37_01075.
* 4-Chlorocatechol <=> 5-Chloro-2-hydroxymuconic semialdehyde. 4-Chlorocatechol + Oxygen <=> 5-Chloro-2-hydroxymuconic semialdehyde (R05406, EC 1.13.11.2). Catalysed by catechol 2,3-dioxygenase: B4U37_05595.
* L-Allothreonine <=> Glycine. L-Allothreonine <=> Glycine + Acetaldehyde (R06171, EC 4.1.2.48). Catalysed by threonine aldolase: B4U37_11380.
* (R)-Lipoate <=> Lipoyl-AMP. ATP + (R)-Lipoate <=> Diphosphate + Lipoyl-AMP (R07770, EC 6.3.1.20). Catalysed by lipoate---protein ligase: B4U37_06535.
* scyllo-Inositol <=> 2,4,6/3,5-Pentahydroxycyclohexanone. scyllo-Inositol + NADP+ <=> 2,4,6/3,5-Pentahydroxycyclohexanone + NADPH + H+ (R09954, EC 1.1.1.-). Catalysed by scyllo-inositol 2-dehydrogenase (NADP+): B4U37_11355.
* Linamarin <=> Acetone cyanohydrin. Linamarin + H2O <=> Acetone cyanohydrin + beta-D-Glucose (R10040, EC 3.2.1.21). Catalysed by beta-glucosidase: B4U37_18745; beta-glucosidase: B4U37_18160.
* Maltose 6'-phosphate <=> Maltose. Maltose 6'-phosphate + H2O <=> Maltose + Orthophosphate (R10486, EC 3.1.3.90). Catalysed by maltose 6'-phosphate phosphatase: B4U37_20865.
* (S)-2-Aminobutanoate <=> 2-Oxobutanoate. (S)-2-Aminobutanoate + 2-Oxoglutarate <=> 2-Oxobutanoate + L-Glutamate (R10991, EC 2.6.1.42). Catalysed by branched-chain amino acid aminotransferase: B4U37_08630.
* (R)-Lipoate <=> Enzyme N6-(lipoyl)lysine. ATP + (R)-Lipoate + [Lipoyl-carrier protein]-L-lysine <=> Protein N6-(lipoyl)lysine + AMP + Diphosphate (R11143, EC 6.3.1.20). Catalysed by lipoate---protein ligase: B4U37_06535.
* Isomaltose <=> D-Glucose. Isomaltose + H2O <=> alpha-D-Glucose + D-Glucose (R01718, EC 3.2.1.10). Catalysed by oligo-1,6-glucosidase: B4U37_05725, B4U37_08845.
* Acyl-[acyl-carrier protein] <=> Acyl phosphate. Acyl-[acyl-carrier protein] + Orthophosphate <=> Acyl phosphate + Acyl-carrier protein (R12240, EC 2.3.1.274). Catalysed by phosphate acyltransferase: B4U37_09785.
* (R)-Lipoate <=> Lipoylprotein. ATP + (R)-Lipoate + Glycine cleavage system H <=> Lipoylprotein + AMP + Diphosphate (R12433, EC 6.3.1.20). Catalysed by lipoate---protein ligase: B4U37_06535.
* Dihydrolipoate <=> Dihydrolipoyl-AMP. ATP + Dihydrolipoate <=> Dihydrolipoyl-AMP + Diphosphate (R12434). Catalysed by lipoate---protein ligase: B4U37_06535.
* Daidzin <=> Daidzein. Daidzin + H2O <=> Daidzein + beta-D-Glucose (R13051, EC 3.2.1.21). Catalysed by beta-glucosidase: B4U37_18745; beta-glucosidase: B4U37_18160.
* Acyl-[acyl-carrier protein] + Malonyl-[acyl-carrier protein] <=> 3-Oxoacyl-[acyl-carrier protein] + CO2 + Acyl-carrier protein (R02768, EC 2.3.1.179). Catalysed by 3-oxoacyl-[acyl-carrier-protein] synthase II: B4U37_06995.

Other genes on the map:
* B4U37_20385: F0F1 ATP synthase subunit A [K02108]
* B4U37_20375: ATP synthase F0 subunit B [K02109]
* B4U37_20380: F0F1 ATP synthase subunit C [K02110]
* B4U37_20365: F0F1 ATP synthase subunit alpha [K02111; EC 7.1.2.2, 7.2.2.1]
* B4U37_10900: hypothetical protein [K02112; EC 7.1.2.2, 7.2.2.1]
* B4U37_20355: ATP synthase subunit beta [K02112; EC 7.1.2.2, 7.2.2.1]
* B4U37_20370: F0F1 ATP synthase subunit delta [K02113]
* B4U37_20350: F0F1 ATP synthase subunit epsilon [K02114]
* B4U37_20360: F0F1 ATP synthase subunit gamma [K02115]
* B4U37_01045: cytochrome C [K02274; EC 7.1.1.9]
* B4U37_09240: cytochrome c oxidase subunit I [K02274; EC 7.1.1.9]
* B4U37_01050: cytochrome B5 [K02275; EC 7.1.1.9]
* B4U37_01060: hypothetical protein [K02275; EC 7.1.1.9]
* B4U37_09235: cytochrome c oxidase subunit II [K02275; EC 7.1.1.9]
* B4U37_09245: cytochrome (ubi)quinol oxidase subunit III [K02276; EC 7.1.1.9]
* B4U37_09250: cytochrome c oxidase subunit IVB [K02277; EC 7.1.1.9]
* B4U37_08750: glucosamine-6-phosphate deaminase [K02564; EC 3.5.99.6]
* B4U37_16975: peptidoglycan glycosyltransferase [K03693]
* B4U37_18280: FAD-dependent oxidoreductase [K03885; EC 1.6.5.9]
* B4U37_18320: FAD-dependent oxidoreductase [K03885; EC 1.6.5.9]
* B4U37_12720: menaquinol-cytochrome C reductase [K03886; EC 7.1.1.8]
* B4U37_12715: cytochrome b6 [K03887; EC 7.1.1.8]
* B4U37_12710: cytochrome C oxidase Cbb3 [K03888; EC 7.1.1.8]
* B4U37_12595: hypothetical protein [K05366; EC 2.4.99.28, 3.4.16.4]
* B4U37_00080: D-alanyl-D-alanine carboxypeptidase [K07258; EC 3.4.16.4]
* B4U37_08785: D-alanyl-D-alanine carboxypeptidase [K07258; EC 3.4.16.4]
* B4U37_13105: D-alanyl-D-alanine carboxypeptidase [K07258; EC 3.4.16.4]
* B4U37_13240: D-alanyl-D-alanine carboxypeptidase [K07258; EC 3.4.16.4]
* B4U37_02425: hypothetical protein [K07260; EC 3.4.17.14]
* B4U37_11855: peptidase M15 [K07260; EC 3.4.17.14]
* B4U37_09465: stage V sporulation protein D [K08384]
* B4U37_09455: penicillin-binding protein [K08724]
* B4U37_06105: penicillin-binding protein [K12555; EC 2.4.99.28, 3.4.16.4]
* B4U37_06480: penicillin-binding protein [K12555; EC 2.4.99.28, 3.4.16.4]
* B4U37_05755: alpha-glucosidase [K15922; EC 3.2.1.199]
* B4U37_05135: Crp/Fnr family transcriptional regulator [K16937; EC 1.8.5.2]
* B4U37_20620: monofunctional biosynthetic peptidoglycan transglycosylase [K21464; EC 2.4.99.28, 3.4.16.4]
* B4U37_15075: penicillin-binding protein [K21465]
* B4U37_21025: penicillin-binding protein [K21469; EC 3.4.16.4]
* B4U37_11080: acyl carrier protein [K24111]
* B4U37_05760: sulfoquinovose isomerase [K28652; EC 5.3.1.31]

Modules complete in this genome:
* Valine/isoleucine biosynthesis, pyruvate => valine / 2-oxobutanoate => isoleucine (M00019)
* Cysteine biosynthesis, serine => cysteine (M00021)
* Shikimate pathway, phosphoenolpyruvate + erythrose-4P => chorismate (M00022)
* Riboflavin biosynthesis, plants and bacteria, GTP => riboflavin/FMN/FAD (M00125)
* Tetrahydrofolate biosynthesis, GTP => THF (M00126)
* C10-C20 isoprenoid biosynthesis, bacteria (M00364)
* Ornithine biosynthesis, glutamate => ornithine (M00028)
* Pyrimidine degradation, uracil => beta-alanine, thymine => 3-aminoisobutanoate (M00046)
* De novo purine biosynthesis, PRPP + glutamine => IMP (M00048)
* Adenine ribonucleotide biosynthesis, IMP => ADP,ATP (M00049)
* Guanine ribonucleotide biosynthesis, IMP => GDP,GTP (M00050)
* Pyrimidine ribonucleotide biosynthesis, UMP => UDP/UTP,CDP/CTP (M00052)
* Deoxyribonucleotide biosynthesis, ADP/GDP/CDP/UDP => dATP/dGTP/dCTP/dUTP (M00053)
* Methionine salvage pathway (M00034)
* beta-Oxidation, acyl-CoA synthesis (M00086)
* Polyamine biosynthesis, arginine => agmatine => putrescine => spermidine (M00133)
* C1-unit interconversion, prokaryotes (M00140)
* Formaldehyde assimilation, ribulose monophosphate pathway (M00345)
* Histidine degradation, histidine => N-formiminoglutamate => glutamate (M00045)
* Citrate cycle, first carbon oxidation, oxaloacetate => 2-oxoglutarate (M00010)
* Citrate cycle, second carbon oxidation, 2-oxoglutarate => oxaloacetate (M00011)
* Glyoxylate cycle (M00012)
* Glycolysis, core module involving three-carbon compounds (M00002)
* Gluconeogenesis, oxaloacetate => fructose-6P (M00003)
* PRPP biosynthesis, ribose-5P => PRPP (M00005)
* Glycolysis (Embden-Meyerhof pathway), glucose => pyruvate (M00001)
* NAD biosynthesis, aspartate => quinolinate => NAD (M00115)
* Menaquinone biosynthesis, chorismate (+ polyprenyl-PP) => menaquinol (M00116)
* Pantothenate biosynthesis, valine/L-aspartate => pantothenate (M00119)
* Lysine biosynthesis, acetyl-DAP pathway, aspartate => lysine (M00525)
* Pentose phosphate pathway, non-oxidative phase, fructose-6P => ribose-5P (M00007)
* Citrate cycle (TCA cycle, Krebs cycle) (M00009)
* Proline biosynthesis, glutamate => proline (M00015)
* Methionine biosynthesis, aspartate => homoserine => methionine (M00017)
* Threonine biosynthesis, aspartate => homoserine => threonine (M00018)
* Coenzyme A biosynthesis, pantothenate => CoA (M00120)
* Cobalamin biosynthesis, cobyrinate a,c-diamide => cobalamin (M00122)
* C5 isoprenoid biosynthesis, non-mevalonate pathway (M00096)
* Lycopene biosynthesis, geranylgeranyl-PP => lycopene (M00097)
* Cytochrome bc1 complex respiratory unit (M00151)
* Cytochrome c oxidase, prokaryotes (M00155)
* UDP-Glc biosynthesis, Glc => UDP-Glc (M00549)
* Glycine cleavage system (M00621)
* Isoleucine biosynthesis, threonine => 2-oxobutanoate => isoleucine (M00570)
* Catechol meta-cleavage, catechol => acetyl-CoA / 4-methylcatechol => propanoyl-CoA (M00569)
* F-type ATPase, prokaryotes and chloroplasts (M00157)
* Phosphate acetyltransferase-acetate kinase pathway, acetyl-CoA => acetate (M00579)
* Leucine biosynthesis, 2-oxoisovalerate => 2-oxoisocaproate (M00432)
* Fatty acid biosynthesis, initiation (M00082)
* Fatty acid biosynthesis, elongation (M00083)
* Pyruvate oxidation, pyruvate => acetyl-CoA (M00307)
* Cysteine biosynthesis, methionine => cysteine (M00609)
* beta-Oxidation (M00087)
* Phosphatidylethanolamine (PE) biosynthesis, PA => PS => PE (M00093)
* Arginine biosynthesis, ornithine => arginine (M00844)
* Siroheme biosynthesis, glutamyl-tRNA => siroheme (M00846)
* dTDP-L-Rha biosynthesis, Glc-1P => dTDP-L-Rha (M00793)
* Glycogen biosynthesis, glucose-1P => glycogen/starch (M00854)
* Lipoic acid biosynthesis, animals and bacteria, octanoyl-ACP => dihydrolipoyl-H => dihydrolipoyl-E2 (M00883)
* Proline degradation, proline => glutamate (M00970)
* Proline metabolism (M00972)
* Heme biosynthesis, bacteria, glutamyl-tRNA => coproporphyrin III => heme (M00926)
* UDP-GlcNAc biosynthesis, prokaryotes, Fru-6P => UDP-GlcNAc (M00909)
* Pyridoxal phosphate biosynthesis, R5P + glyceraldehyde-3P + glutamine => pyridoxal-P (M00916)
* UDP-MurNAc biosynthesis, Fru-6P => UDP-MurNAc (M00995)
* UDP-GalNAcA biosynthesis, UDP-GlcNAc => UDP-GalNAcA (M01036)
* PreQ1 biosynthesis, GTP => 7-Aminomethyl-7-deazaguanine (M00988)
* Petrobactin biosynthesis, spermidine => petrobactin (M01060)

Related pathways:
* Glycolysis / Gluconeogenesis; Citrate cycle (TCA cycle); Pentose phosphate pathway; Pentose and glucuronate interconversions; Fructose and mannose metabolism; Galactose metabolism; Ascorbate and aldarate metabolism; Fatty acid biosynthesis; Fatty acid degradation; Ubiquinone and other terpenoid-quinone biosynthesis; Oxidative phosphorylation; Arginine biosynthesis; Purine metabolism; Pyrimidine metabolism; Alanine, aspartate and glutamate metabolism; Glycine, serine and threonine metabolism; Monobactam biosynthesis; Cysteine and methionine metabolism; Valine, leucine and isoleucine degradation; Valine, leucine and isoleucine biosynthesis; Lysine biosynthesis; Lysine degradation; Penicillin and cephalosporin biosynthesis; Arginine and proline metabolism; Carbapenem biosynthesis; Histidine metabolism; Tyrosine metabolism; Phenylalanine metabolism; Chlorocyclohexane and chlorobenzene degradation; Benzoate degradation; Tryptophan metabolism; Phenylalanine, tyrosine and tryptophan biosynthesis; Novobiocin biosynthesis; beta-Alanine metabolism; Taurine and hypotaurine metabolism; Selenocompound metabolism; Cyanoamino acid metabolism; D-Amino acid metabolism; Glutathione metabolism; Starch and sucrose metabolism; Amino sugar and nucleotide sugar metabolism; Streptomycin biosynthesis; Polyketide sugar unit biosynthesis; Acarbose and validamycin biosynthesis; O-Antigen nucleotide sugar biosynthesis; O-Antigen repeat unit biosynthesis; Exopolysaccharide biosynthesis; Peptidoglycan biosynthesis; Teichoic acid biosynthesis; Glycerolipid metabolism; Inositol phosphate metabolism; Glycerophospholipid metabolism; alpha-Linolenic acid metabolism; Sphingolipid metabolism; Pyruvate metabolism; Dioxin degradation; Xylene degradation; Chloroalkane and chloroalkene degradation; Naphthalene degradation; Aminobenzoate degradation; Glyoxylate and dicarboxylate metabolism; Propanoate metabolism; Styrene degradation; Butanoate metabolism; C5-Branched dibasic acid metabolism; One carbon pool by folate; Methane metabolism; Carbon fixation by Calvin cycle; Other carbon fixation pathways; Thiamine metabolism; Riboflavin metabolism; Vitamin B6 metabolism; Nicotinate and nicotinamide metabolism; Pantothenate and CoA biosynthesis; Biotin metabolism; Lipoic acid metabolism; Folate biosynthesis; Porphyrin metabolism; Terpenoid backbone biosynthesis; Carotenoid biosynthesis; Pinene, camphor and geraniol degradation; Nitrogen metabolism; Sulfur metabolism; Degradation of flavonoids; Biosynthesis of various plant secondary metabolites; Biosynthesis of siderophore group nonribosomal peptides
